Cardiolipin Biosynthesis CL(a-13:0/a-15:0/i-19:0/a-21:0) (SMP0044203, PW045107)

Organism: Homo sapiens
Category: Disease

Steps
1. NADH + Dihydroxyacetone phosphate + Hydrogen Ion => NAD + Glycerol 3-phosphate; enzyme: Glycerol-3-phosphate dehydrogenase [NAD(+)], cytoplasmic (GPD1)
2. Anteisotridecanoyl-CoA + Glycerol 3-phosphate => Coenzyme A + LPA(a-13:0/0:0); enzyme: Glycerol-3-phosphate acyltransferase 1, mitochondrial (GPAM)
3. Anteisopentadecanoyl-CoA + LPA(a-13:0/0:0) => Coenzyme A + PA(a-13:0/a-15:0); enzyme: 1-acyl-sn-glycerol-3-phosphate acyltransferase epsilon (AGPAT5)
4. Cytidine triphosphate + PA(a-13:0/a-15:0) => CDP-DG(a-13:0/a-15:0) + Pyrophosphate; enzyme: Phosphatidate cytidylyltransferase 2 (CDS2); EC 2.7.7.41
5. CDP-DG(a-13:0/a-15:0) + Glycerol 3-phosphate => Cytidine monophosphate + PGP(a-13:0/a-15:0); enzyme: CDP-diacylglycerol--glycerol-3-phosphate 3-phosphatidyltransferase, mitochondrial (PGS1); EC 2.7.8.5
6. Water + PGP(a-13:0/a-15:0) => PG(a-13:0/a-15:0) + Phosphate; enzyme: Phosphatidylglycerophosphatase and protein-tyrosine phosphatase 1 (PTPMT1)
7. PG(a-13:0/a-15:0) + CDP-DG(i-19:0/a-21:0) => Cytidine monophosphate + CL(a-13:0/a-15:0/i-19:0/a-21:0); enzyme: Cardiolipin synthase (CRLS1)

Linked pathways
Glycolysis via Dihydroxyacetone phosphate

Proteins
Phosphatidate cytidylyltransferase 2 (CDS2, O95674); Cardiolipin synthase (CRLS1, Q9UJA2); CDP-diacylglycerol--glycerol-3-phosphate 3-phosphatidyltransferase, mitochondrial (PGS1, Q32NB8); Glycerol-3-phosphate acyltransferase 1, mitochondrial (GPAM, Q9HCL2); Glycerol-3-phosphate dehydrogenase [NAD(+)], cytoplasmic (GPD1, P21695); Phosphatidylglycerophosphatase and protein-tyrosine phosphatase 1 (PTPMT1, Q8WUK0); 1-acyl-sn-glycerol-3-phosphate acyltransferase epsilon (AGPAT5, Q9NUQ2)

Metabolites
Anteisopentadecanoyl-CoA; Anteisotridecanoyl-CoA; CDP-DG(a-13:0/a-15:0); CDP-DG(i-19:0/a-21:0); CL(a-13:0/a-15:0/i-19:0/a-21:0); Coenzyme A; Cytidine monophosphate; Cytidine triphosphate; Dihydroxyacetone phosphate; Glycerol 3-phosphate; Hydrogen Ion; LPA(a-13:0/0:0); NAD; NADH; PA(a-13:0/a-15:0); PG(a-13:0/a-15:0); PGP(a-13:0/a-15:0); Phosphate; Pyrophosphate; Water

Summary
Cardiolipin (CL) is an important component of the inner mitochondrial membrane where it constitutes about 20% of the total lipid composition. It is essential for the optimal function of numerous enzymes that are involved in mitochondrial energy metabolism. (Wikipedia) Cardiolipin biosynthesis occurs mainly in the mitochondria, but there also exists an alternative synthesis route for CDP-diacylglycerol that takes place in the endoplasmic reticulum. This second route may supplement this pathway. All membrane-localized enzymes are coloured dark green in the image. First, dihydroxyacetone phosphate (or glycerone phosphate) from glycolysis is used by the cytosolic enzyme glycerol-3-phosphate dehydrogenase [NAD(+)] to synthesize sn-glycerol 3-phosphate. Second, the mitochondrial outer membrane enzyme glycerol-3-phosphate acyltransferase esterifies an acyl-group to the sn-1 position of sn-glycerol 3-phosphate to form 1-acyl-sn-glycerol 3-phosphate (lysophosphatidic acid or LPA). Third, the enzyme 1-acyl-sn-glycerol-3-phosphate acyltransferase converts LPA into phosphatidic acid (PA or 1,2-diacyl-sn-glycerol 3-phosphate) by esterifying an acyl-group to the sn-2 position of the glycerol backbone. PA is then transferred to the inner mitochondrial membrane to continue cardiolipin synthesis. Fourth, magnesium-dependent phosphatidate cytidylyltransferase catalyzes the conversion of PA into CDP-diacylglycerol. Fifth, CDP-diacylglycerol--glycerol-3-phosphate 3-phosphatidyltransferase synthesizes phosphatidylglycerophosphate (PGP). Sixth, phosphatidylglycerophosphatase and protein-tyrosine phosphatase dephosphorylates PGP to form phosphatidylglycerol (PG). Last, cardiolipin synthase catalyzes the synthesis of cardiolipin by transferring a phosphatidyl group from a second CDP-diacylglycerol to PG. It requires a divalent metal cation cofactor. Newly synthesized cardiolipins undergo remodeling, a process carried out by the enzyme tafazzin. A mutated tafazzin gene disrupts this post-synthetic remodeling and causes Barth syndrome (BTHS), an X-linked human disease (PMID: 16973164). BTHS patients seem to lack acyl specificity and consequently, many potential cardiolipin species can exist (PMID: 16226238).

References
PMID 16678169, PMID 21173190, PMID 22409430, PMID 18238778, PMID 16460752, PMID 24549054, PMID 7772607, PMID 14702039, PMID 17974005